Starch and sucrose metabolism in Lachnoclostridium nov ERR1022273
Subsystem of AGORA2 Lachnoclostridium nov ERR1022273, a genome-scale metabolic model of Lachnoclostridium nov ERR1022273, version 2.01. It holds 17 reactions and 15 genes.
Reactions are grouped by the subsystem they have in other AGORA2 strains.

reaction | equation | compartment | EC | gene rule | PMID
BGLA: 1,4-beta-D-Glucan glucohydrolase | cellobiose + H2O → 2 D-glucose | cytoplasm | 3.2.1.21 | ERR1022273.contigs.RAST.CDS.3084 or ERR1022273.contigs.RAST.CDS.2944 or ERR1022273.contigs.RAST.CDS.60 or ERR1022273.contigs.RAST.CDS.1312 or ERR1022273.contigs.RAST.CDS.1161 or ERR1022273.contigs.RAST.CDS.437 or ERR1022273.contigs.RAST.CDS.112 or ERR1022273.contigs.RAST.CDS.572 or ERR1022273.contigs.RAST.CDS.2376 | -
MADGBG: beta-glucosidase (methyl-alpha-D-glucoside) | H2O + alpha-Methyl-D-glucoside ⇌ D-glucose + methanol | cytoplasm | 3.2.1.21 | ERR1022273.contigs.RAST.CDS.437 or ERR1022273.contigs.RAST.CDS.572 or ERR1022273.contigs.RAST.CDS.112 or ERR1022273.contigs.RAST.CDS.2376 or ERR1022273.contigs.RAST.CDS.2944 or ERR1022273.contigs.RAST.CDS.3084 or ERR1022273.contigs.RAST.CDS.1161 or ERR1022273.contigs.RAST.CDS.60 or ERR1022273.contigs.RAST.CDS.1312 | -
MBDGBG: beta-glucosidase | H2O + beta-Methylglucoside ⇌ D-glucose + methanol | cytoplasm | 3.2.1.21 | ERR1022273.contigs.RAST.CDS.437 or ERR1022273.contigs.RAST.CDS.112 or ERR1022273.contigs.RAST.CDS.2376 or ERR1022273.contigs.RAST.CDS.572 or ERR1022273.contigs.RAST.CDS.2944 or ERR1022273.contigs.RAST.CDS.3084 or ERR1022273.contigs.RAST.CDS.1161 or ERR1022273.contigs.RAST.CDS.1312 or ERR1022273.contigs.RAST.CDS.60 | -
DEXTRINASE: Maltodextrin glucosidase (dextrin) | Dextrin + 5 H2O → 6 D-glucose | cytoplasm | 3.2.1.20 | ERR1022273.contigs.RAST.CDS.422 | -
GLCS1: glycogen synthase (ADPGlc) | ADP alpha-D-glucoside(2-) → ADP + Glycogen + H+ | cytoplasm | 2.4.1.21 | ERR1022273.contigs.RAST.CDS.1873 | -
GLCP: glycogen phosphorylase | Glycogen + phosphate → D-Glucose 1-phosphate | cytoplasm | - | ERR1022273.contigs.RAST.CDS.237 or ERR1022273.contigs.RAST.CDS.2668 | -
ISOMALT: Isomaltose 6-alpha-D-glucanohydrolase | H2O + Isomaltose, Brachiose → 2 D-glucose | cytoplasm | 3.2.1.10 | ERR1022273.contigs.RAST.CDS.422 | -
AMALT1: Amylomaltase (maltotriose) | Maltose + maltotriose → D-glucose + Maltotetraose | cytoplasm | 2.4.1.25 | ERR1022273.contigs.RAST.CDS.2663 or ERR1022273.contigs.RAST.CDS.2806 | -
AMALT2: Amylomaltase (maltotetraose) | Maltose + Maltotetraose → D-glucose + maltopentaose | cytoplasm | 2.4.1.25 | ERR1022273.contigs.RAST.CDS.2663 or ERR1022273.contigs.RAST.CDS.2806 | -
AMALT3: Amylomaltase (maltopentaose) | Maltose + maltopentaose → D-glucose + Maltohexaose | cytoplasm | 2.4.1.25 | ERR1022273.contigs.RAST.CDS.2663 or ERR1022273.contigs.RAST.CDS.2806 | -
AMALT4: Amylomaltase (maltohexaose) | Maltose + Maltohexaose → D-glucose + maltoheptaose | cytoplasm | 2.4.1.25 | ERR1022273.contigs.RAST.CDS.2663 or ERR1022273.contigs.RAST.CDS.2806 | -
MLTG5: Maltodextrin glucosidase (maltoheptaose) | H2O + maltoheptaose → D-glucose + Maltohexaose | cytoplasm | 3.2.1.1 | ERR1022273.contigs.RAST.CDS.422 | -
MLTG4: Maltodextrin glucosidase (maltohexaose) | H2O + Maltohexaose → D-glucose + maltopentaose | cytoplasm | 3.2.1.1 | ERR1022273.contigs.RAST.CDS.422 | -
MLTG3: Maltodextrin glucosidase (maltopentaose) | H2O + maltopentaose → D-glucose + Maltotetraose | cytoplasm | 3.2.1.1 | ERR1022273.contigs.RAST.CDS.422 | -
MLTG2: Maltodextrin glucosidase (maltotetraose) | H2O + Maltotetraose → D-glucose + maltotriose | cytoplasm | 3.2.1.1 | ERR1022273.contigs.RAST.CDS.422 | -
MLTG1: Maltodextrin Glucosidase (Maltotriose) | H2O + maltotriose → D-glucose + Maltose | cytoplasm | 3.2.1.20 | ERR1022273.contigs.RAST.CDS.422 | -
MALT: Alpha-Glucosidase | H2O + Maltose → 2 D-glucose | cytoplasm | 3.2.1.20 | ERR1022273.contigs.RAST.CDS.422 | -

Genes: ERR1022273.contigs.RAST.CDS.2663, ERR1022273.contigs.RAST.CDS.2806, ERR1022273.contigs.RAST.CDS.3084, ERR1022273.contigs.RAST.CDS.2944, ERR1022273.contigs.RAST.CDS.60, ERR1022273.contigs.RAST.CDS.1312, ERR1022273.contigs.RAST.CDS.1161, ERR1022273.contigs.RAST.CDS.437, ERR1022273.contigs.RAST.CDS.112, ERR1022273.contigs.RAST.CDS.572, ERR1022273.contigs.RAST.CDS.2376, ERR1022273.contigs.RAST.CDS.422, ERR1022273.contigs.RAST.CDS.237, ERR1022273.contigs.RAST.CDS.2668, ERR1022273.contigs.RAST.CDS.1873